AGORA2 Escherichia coli KTE171: Cell wall biosynthesis
Organism: Escherichia coli KTE171
43 reactions and 39 genes.

1. R07384 (CDPEAS)
   CMP + 2 H+ + Plasmenylethanolamine ⇌ 1-Alkenyl-2-acylglycerol + CDP-ethanolamine(1-)  (cytosol)
   Genes: WP_000964131.1 or A31Q_RS19740
   MetaNetX MNXR17268

2. Ethanolamine ammonia-lyase (ETHAAL), EC 4.3.1.7
   Ethanolamine → Acetaldehyde + Ammonium  (cytosol)
   Genes: (A31Q_RS07365 or WP_001575995.1) or (A31Q_RS07370 or WP_000372316.1) or (WP_000423742.1 or A31Q_RS14350)
   Rhea 15316; KEGG R00749; MetaNetX MNXR97968

3. Ethanolamine phosphorylase (ETHAP), EC 4.99.1.-
   Ethanolamine + phosphate → (2-Aminoethyl)phosphonate + Hydrogen peroxide  (cytosol)
   Genes: A31Q_RS03010
   MetaNetX MNXR15609

4. glucosamine-1-phosphate N-acetyltransferase (G1PACT), EC 2.3.1.157
   Acetyl-CoA + D-Glucosamine 1-phosphate → N-Acetyl-D-glucosamine 1-phosphate + CoA + H+  (cytosol)
   Genes: 1182738.3.4471_5_4.peg
   MetaNetX MNXR2417

5. glutamine synthetase (uaaAgld) (GLNSP1), EC 6.3.1.2
   ATP + Ammonium + Undecaprenyl-diphospho-N-acetylmuramoyl-(N-acetylglucosamine)-L-alanyl-D-glutamyl-L-lysyl-D-alanyl-D-alanine → ADP + H+ + phosphate + Undecaprenyl-diphospho-N-acetylmuramoyl-(N-acetylglucosamine)-L-alanyl-D-glutaminyl-L-lysyl-D-alanyl-D-alanine  (cytosol)
   Genes: A31Q_RS00575
   MetaNetX MNXR83019

6. 3-hydroxybutyryl-CoA dehydrogenase (HBCD), EC 1.1.1.157
   3-hydroxyadipyl-CoA + NAD+ → 2 H+ + NADH + 3-Oxoadipyl-CoA  (cytosol)

7. Hexadecanoyl(palmitoyl)-glycerol-3-phosphate O-acyltransferase (HDG3PACT)
   Glycerol 3-phosphate + fa6coa,Iso-C16:0 CoA Isohexadecanoyl-CoA ⇌ 1-hexadecanoyl-sn-glycerol 3-phosphate + CoA  (cytosol)
   Genes: (A31Q_RS21730 or WP_001272796.1) or (A31Q_RS04505 and A31Q_RS14555)
   MetaNetX MNXR80496

8. dTDP-4-keto-6-Deoxyglucose reductase (KDOGR)
   dTDP-D-fucose + NADP+ ⇌ dTDP-4-dehydro-6-deoxy-alpha-D-glucose(2-) + H+ + NADPH  (cytosol)
   Genes: WP_001575911.1

9. dTDP-4-amino-4,6-dideoxy-D-glucose transaminase (TDPAGTA), EC 2.6.1.59
   dTDP-4-dehydro-6-deoxy-alpha-D-glucose(2-) + L-glutamate → 2-Oxoglutarate + dTDP-4-amino-4,6-dideoxy-D-galactose  (cytosol)
   Genes: A31Q_RS00945
   MetaNetX MNXR76035

10. dTDP-4-amino-4,6-dideoxy-D-glucose acetyltransferase (TDPADGAT), EC 2.3.1.210
   Acetyl-CoA + dTDP-4-amino-4,6-dideoxy-D-galactose → CoA + dTDP-4-acetamido-4,6-dideoxy-D-galactose + H+  (cytosol)
   Genes: A31Q_RS00950
   MetaNetX MNXR94268

11. DTDP-4-Dehydrorhamnose 3, 5-Epimerase (TDPDRE), EC 5.1.3.13
   dTDP-4-dehydro-6-deoxy-alpha-D-glucose(2-) → dTDP-4-dehydro-6-deoxy-L-mannose(2-)  (cytosol)
   MetaNetX MNXR74752

12. phosphoglucosamine mutase (PGAMT), EC 5.4.2.10
   D-Glucosamine 1-phosphate ⇌ D-Glucosamine 6-phosphate  (cytosol)
   Genes: 1182738.3.3895_3.peg
   MetaNetX MNXR4183

13. Stearoyl-glycerol-3-phosphate O-acyltransferase (SGAT)
   Glycerol 3-phosphate + Stearoyl-CoA (n-C18:0CoA) → 1-octadecanoyl-sn-glycerol 3-phosphate + CoA  (cytosol)
   Genes: (A31Q_RS21730 or WP_001272796.1) or (A31Q_RS14555 and A31Q_RS04505)
   MetaNetX MNXR92341

14. Tetradecanoyl-CoA(myristoyl)-glycerol-3-phosphate O-acyltransferase (TDG3PACT)
   Glycerol 3-phosphate + Tetradecanoyl-CoA (n-C14:0CoA) ⇌ 1-tetradecanoyl-sn-glycerol 3-phosphate + CoA  (cytosol)
   Genes: (WP_001272796.1 or A31Q_RS21730) or (A31Q_RS04505 and A31Q_RS14555)
   MetaNetX MNXR28660

15. myristoyl-lipoteichoic acid synthesis (n=24), linked, N-acetylglucosamine substituted (TECA5S140), EC 2.7.8.-
   Myristoyllipoteichoic acid (n=24), linked, unsubstituted + 24 UDP-N-acetyl-alpha-D-glucosamine(2-) ⇌ 24 H+ + Myristoyllipoteichoic acid (n=24), linked, N-acetyl-D-glucosamine + 24 UDP  (cytosol)
   Genes: A31Q_RS00980
   MetaNetX MNXR67455

16. palmitoyl-lipoteichoic acid synthesis (n=24), linked, N-acetylglucosamine substituted (TECA5S160), EC 2.7.8.-
   Palmitoyllipoteichoic acid (n=24), linked, unsubstituted + 24 UDP-N-acetyl-alpha-D-glucosamine(2-) ⇌ 24 H+ + Palmitoyllipoteichoic acid (n=24), linked, N-acetyl-D-glucosamine + 24 UDP  (cytosol)
   Genes: A31Q_RS00980
   MetaNetX MNXR67454

17. stearoyl-lipoteichoic acid synthesis (n=24), linked, N-acetylglucosamine substituted (TECA5S180), EC 2.7.8.-
   Stearoyllipoteichoic acid (n=24), linked, unsubstituted + 24 UDP-N-acetyl-alpha-D-glucosamine(2-) ⇌ 24 H+ + Stearoyllipoteichoic acid (n=24), linked, N-acetyl-D-glucosamine + 24 UDP  (cytosol)
   Genes: A31Q_RS00980
   MetaNetX MNXR67456

18. anteisopentadecanoyl-lipoteichoic acid synthesis (n=24), linked, N-acetylglucosamine substituted (TECA5SAI15), EC 2.7.8.-
   Anteisopentadecanoyllipoteichoic acid (n=24), linked, unsubstituted + 24 UDP-N-acetyl-alpha-D-glucosamine(2-) ⇌ Anteisopentadecanoyllipoteichoic acid (n=24), linked, N-acetyl-D-glucosamine + 24 H+ + 24 UDP  (cytosol)
   Genes: A31Q_RS00980
   MetaNetX MNXR67461

19. anteisoheptadecanoyl-lipoteichoic acid synthesis (n=24), linked, N-acetylglucosamine substituted (TECA5SAI17), EC 2.7.8.-
   Anteisoheptadecanoyllipoteichoic acid (n=24), linked, unsubstituted + 24 UDP-N-acetyl-alpha-D-glucosamine(2-) ⇌ Anteisoheptadecanoyllipoteichoic acid (n=24), linked, N-acetyl-D-glucosamine + 24 H+ + 24 UDP  (cytosol)
   Genes: A31Q_RS00980
   MetaNetX MNXR67458

20. isotetradecanoyl-lipoteichoic acid synthesis (n=24), linked, N-acetylglucosamine substituted (TECA5SI14), EC 2.7.8.-
   Isotetradecanoyllipoteichoic acid (n=24), linked, unsubstituted + 24 UDP-N-acetyl-alpha-D-glucosamine(2-) ⇌ 24 H+ + Isotetradecanoyllipoteichoic acid (n=24), linked, N-acetyl-D-glucosamine + 24 UDP  (cytosol)
   Genes: A31Q_RS00980
   MetaNetX MNXR67459

21. isopentadecanoyl-lipoteichoic acid synthesis (n=24), linked, N-acetylglucosamine substituted (TECA5SI15), EC 2.7.8.-
   Isopentadecanoyllipoteichoic acid (n=24), linked, unsubstituted + 24 UDP-N-acetyl-alpha-D-glucosamine(2-) ⇌ 24 H+ + Isopentadecanoyllipoteichoic acid (n=24), linked, N-acetyl-D-glucosamine + 24 UDP  (cytosol)
   Genes: A31Q_RS00980
   MetaNetX MNXR67460

22. isohexadecanoyl-lipoteichoic acid synthesis (n=24), linked, N-acetylglucosamine substituted (TECA5SI16), EC 2.7.8.-
   Isohexadecanoyllipoteichoic acid (n=24), linked, unsubstituted + 24 UDP-N-acetyl-alpha-D-glucosamine(2-) ⇌ 24 H+ + Isohexadecanoyllipoteichoic acid (n=24), linked, N-acetyl-D-glucosamine + 24 UDP  (cytosol)
   Genes: A31Q_RS00980
   MetaNetX MNXR67462

23. isoheptadecanoyl-lipoteichoic acid synthesis (n=24), linked, N-acetylglucosamine substituted (TECA5SI17), EC 2.7.8.-
   Isoheptadecanoyllipoteichoic acid (n=24), linked, unsubstituted + 24 UDP-N-acetyl-alpha-D-glucosamine(2-) ⇌ 24 H+ + Isoheptadecanoyllipoteichoic acid (n=24), linked, N-acetyl-D-glucosamine + 24 UDP  (cytosol)
   Genes: A31Q_RS00980
   MetaNetX MNXR67457

24. Teichoic acid D-alanine substituted export (TECAAE)
   Peptidoglycan polymer (n-1 subunits) + Prenol-45n teichoic acid-alanine substituted ⇌ glycerol teichoic acid (n=45), linked, D-ala substituted + Undecaprenyl phosphate  (cytosol)
   Genes: unknown gene and A31Q_RS24200
   MetaNetX MNXR28654

25. UDP-N-acetylglucosamine:undecaprenylphosphate N-acetylglucosamine -1-phosphate transferase (ACGAMT), EC 2.7.8.33
   UDP-N-acetyl-alpha-D-glucosamine(2-) + Undecaprenyl phosphate → UMP + Undecaprenyl diphospho N-acetyl-glucosamine  (cytosol)
   Genes: A31Q_RS00980
   MetaNetX MNXR81467

26. phospho-N-acetylmuramoyl-pentapeptide-transferase (gamma-glutamate) (PAPPT2), EC 2.7.8.13
   UDP-N-acetylmuramoyl-L-alanyl-gamma-D-glutamyl-L-lysyl-D-alanyl-D-alanine + Undecaprenyl phosphate → Undecaprenyl-diphospho-N-acetylmuramoyl-L-alanyl-gamma-D-glutamyl-L-lysyl-D-alanyl-D-alanine + UMP  (cytosol)
   Genes: WP_000964131.1 or A31Q_RS19740
   MetaNetX MNXR55822

27. UDP-N-acetylglucosamine-N-acetylmuramyl-(pentapeptide)pyrophosphoryl-undecaprenol N-acetylglucosamine transferase (UAGPT2), EC 2.4.1.227
   Undecaprenyl-diphospho-N-acetylmuramoyl-L-alanyl-gamma-D-glutamyl-L-lysyl-D-alanyl-D-alanine + UDP-N-acetyl-alpha-D-glucosamine(2-) → H+ + Undecaprenyl-diphospho-N-acetylmuramoyl-(N-acetylglucosamine)-L-alanyl-gamma-D-glutamyl-L-lysyl-D-alanyl-D-alanine + UDP  (cytosol)
   Genes: WP_000016560.1 or A31Q_RS19725
   MetaNetX MNXR55984

28. glutamine synthetase (uaaGgla) (GLNSP2), EC 6.3.1.2
   ATP + Ammonium + Undecaprenyl-diphospho-N-acetylmuramoyl-(N-acetylglucosamine)-L-alanyl-gamma-D-glutamyl-L-lysyl-D-alanyl-D-alanine → ADP + H+ + phosphate + Undecaprenyl-diphospho-N-acetylmuramoyl-(N-acetylglucosamine)-L-alanyl-D-isoglutaminyl-L-lysyl-D-alanyl-D-alanine  (cytosol)
   Genes: A31Q_RS00575
   MetaNetX MNXR83020

29. phospho-N-acetylmuramoyl-pentapeptide-transferase (meso-2,6-diaminopimelate) (PAPPT3), EC 2.7.8.13
   Undecaprenyl phosphate + UDP-N-acetylmuramoyl-L-alanyl-D-glutamyl-meso-2,6-diaminopimeloyl-D-alanyl-D-alanine → Undecaprenyl-diphospho-N-acetylmuramoyl-L-alanyl-D-glutamyl-meso-2,6-diaminopimeloyl-D-alanyl-D-alanine + UMP  (cytosol)
   Genes: A31Q_RS19740 or WP_000964131.1
   MetaNetX MNXR4101

30. UDP-N-acetylglucosamine-N-acetylmuramyl-(pentapeptide)pyrophosphoryl-undecaprenol N-acetylglucosamine transferase (UAGPT3), EC 2.4.1.227
   UDP-N-acetyl-alpha-D-glucosamine(2-) + Undecaprenyl-diphospho-N-acetylmuramoyl-L-alanyl-D-glutamyl-meso-2,6-diaminopimeloyl-D-alanyl-D-alanine → H+ + Undecaprenyl-diphospho-N-acetylmuramoyl-(N-acetylglucosamine)-L-ala-D-glu-meso-2,6-diaminopimeloyl-D-ala-D-ala + UDP  (cytosol)
   Genes: WP_000016560.1 or A31Q_RS19725
   MetaNetX MNXR55985

31. glutamine synthetase (uaagmda) (GLNSP3), EC 6.3.1.2
   ATP + Ammonium + Undecaprenyl-diphospho-N-acetylmuramoyl-(N-acetylglucosamine)-L-ala-D-glu-meso-2,6-diaminopimeloyl-D-ala-D-ala → ADP + H+ + phosphate + Undecaprenyl-diphospho-N-acetylmuramoyl-(N-acetylglucosamine)-L-alanyl-D-glutaminyl-meso-2,6-diaminopimeloyl-D-alanyl-D-alanine  (cytosol)
   Genes: A31Q_RS00575
   MetaNetX MNXR83021

32. Peptidoglycan subunit synthesis (PEPGLY)
   Peptidoglycan polymer (n-1 subunits) + H+ + Undecaprenyl-diphospho-N-acetylmuramoyl-(N-acetylglucosamine)-L-ala-D-glu-meso-2,6-diaminopimeloyl-D-ala-D-ala → Peptidoglycan polymer (n subunits) + CO2 + Undecaprenyl diphosphate  (cytosol)
   Genes: A31Q_RS02880 or A31Q_RS19440
   MetaNetX MNXR67415

33. undecaprenyl-diphosphatase (UDCPDP), EC 3.6.1.27
   H2O + Undecaprenyl diphosphate → H+ + phosphate + Undecaprenyl phosphate  (cytosol)
   Genes: A31Q_RS04515 or WP_001575581.1 or WP_001281927.1
   MetaNetX MNXR55989

34. Teichoic acid glucose substituted export (TECAGE)
   Peptidoglycan polymer (n-1 subunits) + Prenol-45n teichoic acid-glucose substituted ⇌ glycerol teichoic acid (n=45), linked, glucose substituted + Undecaprenyl phosphate  (cytosol)
   Genes: A31Q_RS24200 and unknown gene
   MetaNetX MNXR28653

35. Teichoic acid unsubstituted export (TECAUE)
   Peptidoglycan polymer (n-1 subunits) + Prenol-45n teichoic acid ⇌ glycerol teichoic acid (n=45), linked, unsubstituted + Undecaprenyl phosphate  (cytosol)
   Genes: unknown gene and A31Q_RS24200
   MetaNetX MNXR28652

36. UDP-N-acetylenolpyruvoylglucosamine reductase (UAPGR), EC 1.1.1.158
   H+ + NADPH + UDP-N-acetyl-3-O-(1-carboxyvinyl)-D-glucosamine → NADP+ + UDP-N-acetylmuramate  (cytosol)
   Genes: WP_001016699.1 or A31Q_RS22080
   MetaNetX MNXR55988

37. UDP-N-acetylmuramoyl-L-alanine synthetase (UAMAS), EC 6.3.2.8
   L-alanine + ATP + UDP-N-acetylmuramate → ADP + H+ + phosphate + UDP-N-acetylmuramoyl-L-alanine  (cytosol)
   Genes: A31Q_RS19720 or (WP_000919231.1 or WP_000044843.1)
   MetaNetX MNXR55986

38. UDP-N-acetylmuramoyl-L-alanyl-D-glutamate synthetase (UAMAGS), EC 6.3.2.9
   ATP + D-Glutamate + UDP-N-acetylmuramoyl-L-alanine → ADP + H+ + phosphate + UDP-N-acetylmuramoyl-L-alanyl-D-glutamate  (cytosol)
   Genes: A31Q_RS19735
   MetaNetX MNXR5205

39. UDP-N-acetylmuramoyl-L-alanyl-D-glutamate:L-lysine ligase (AMAGLL)
   ATP + L-lysine + UDP-N-acetylmuramoyl-L-alanyl-D-glutamate ⇌ ADP + H+ + phosphate + UDP-N-acetylmuramoyl-L-alanyl-alpha-D-glutamyl-L-lysine  (cytosol)
   Genes: A31Q_RS05165 or WP_000192748.1

40. UDP-N-acetylmuramoyl-L-alanyl-D-glutamyl-meso-2,6-diaminopimelate synthetase (UAAGDS), EC 6.3.2.13
   meso-2,6-Diaminoheptanedioate + ATP + UDP-N-acetylmuramoyl-L-alanyl-D-glutamate → ADP + H+ + phosphate + UDP-N-acetylmuramoyl-L-alanyl-D-gamma-glutamyl-meso-2,6-diaminopimelate  (cytosol)
   Genes: A31Q_RS19750
   MetaNetX MNXR5186

41. UDP-N-acetylmuramoyl-L-alanyl-D-glutamyl-meso-2,6-diaminopimeloyl-D-alanyl-D-alanine synthetase (UGMDDS), EC 6.3.2.15
   D-Alanyl-D-alanine + ATP + UDP-N-acetylmuramoyl-L-alanyl-D-gamma-glutamyl-meso-2,6-diaminopimelate → ADP + H+ + phosphate + UDP-N-acetylmuramoyl-L-alanyl-D-glutamyl-meso-2,6-diaminopimeloyl-D-alanyl-D-alanine  (cytosol)
   MetaNetX MNXR5251

42. Undecaprenyl diphosphate synthase (UDCPDPS), EC 2.5.1.31
   Farnesyl diphosphate + 8 Isopentenyl diphosphate → 8 Diphosphate + Undecaprenyl diphosphate  (cytosol)
   Genes: A31Q_RS19320
   MetaNetX MNXR55990

43. URFGTT, EC 2.1.1.-
   2-Octaprenyl-6-methoxy-1,4-benzoquinone + S-Adenosyl-L-methionine → 2-Octaprenyl-3-methyl-6-methoxy-1,4-benzoquinone + S-Adenosyl-L-homocysteine + H+  (cytosol)
   Genes: 1182738.3.4563_13.peg
   MetaNetX MNXR56039

Genes: A31Q_RS00980, A31Q_RS05165, WP_000192748.1, WP_000964131.1, A31Q_RS19740, A31Q_RS07365, WP_001575995.1, A31Q_RS07370, WP_000372316.1, WP_000423742.1, A31Q_RS14350, A31Q_RS03010, 1182738.3.4471_5_4.peg, A31Q_RS00575, A31Q_RS21730, WP_001272796.1, A31Q_RS04505, A31Q_RS14555, WP_001575911.1, A31Q_RS02880, A31Q_RS19440, 1182738.3.3895_3.peg, A31Q_RS00950, A31Q_RS00945, A31Q_RS24200, A31Q_RS19750, WP_000016560.1, A31Q_RS19725, A31Q_RS19735, A31Q_RS19720, WP_000919231.1, WP_000044843.1, WP_001016699.1, A31Q_RS22080, A31Q_RS04515, WP_001575581.1, WP_001281927.1, A31Q_RS19320, 1182738.3.4563_13.peg